Path2Models BMID000000140404: Fluorobenzoate degradation
Organism: Rattus norvegicus
1 reaction and 1 gene.
The model assigns no subsystems; reactions are grouped by the KEGG pathway of their KEGG reaction, so a group may be only a fragment of its pathway. Arrows are two-way because the pipeline did not curate directions.

1. 4-fluoromuconolactone lactonohydrolase, EC 3.1.1.45
   H2O + 4-Fluoromuconolactone <-> 2 H(+) + maleylacetate + fluoride  (intracellular)
   Genes: Cmbl